Exchange and demand reactions in an organism or community that the file does not name
Subsystem of cobraModels (diCenzo-GC/S_meliloti_pSymA_swapping), a genome-scale metabolic model of an organism or community that the file does not name. It holds 292 reactions.

Boundary reactions, cytosol, both ways: Decanoate; tRNA(Tyr); tRNA(Ala); tRNA(Arg); tRNA(Asn); tRNA(Asp); tRNA(Cys); tRNA(Gln); tRNA-Glu; tRNA(Gly); tRNA(His); tRNA(Ile); tRNA(Leu); tRNA(Lys); tRNA(Met); tRNA(Phe); tRNA(Pro); tRNA(Ser); tRNA(Thr); tRNA(Trp); tRNA(Val); tetradecenoate; Biomass; glycogen(n-1).

Boundary reactions, extracellular space, both ways: H2O; O2; Phosphate; CO2; PPi; NH3; Pyruvate; L-Glutamate; 2-Oxoglutarate; D-Glucose; Acetate; Mn2+; Glycine; Zn2+; L-Alanine; Succinate; L-Lysine; Glyoxalate; L-Aspartate; Formate; Sulfate; L-Arginine; L-Glutamine; L-Serine; Cu2+; L-Methionine; Ca2+; Ornithine; L-Tryptophan; L-Phenylalanine; H+; L-Tyrosine; D-fructose-6-phosphate; Urea; Nitrite; Sucrose; D-glucose-6-phosphate; Glycerol-3-phosphate; D-Fructose; L-Cysteine; Glucose-1-phosphate; Uracil; 2-Oxobutyrate; Choline; Cl-; Glycerol; BIOT; D-Ribose; Fumarate; L-Leucine; Galactose; D-Alanine; Putrescine; L-Histidine; L-Inositol; N-Acetyl-D-glucosamine; Adenine; L-Proline; L-Malate; L-Asparagine; 4-Hydroxybenzoate; Citrate; D-Mannose; Glycolate; Propionate; Acetoacetate; 5-Methylthioadenosine; Co2+; Thymine; Agmatine; Xylose; Glycogen; L-Valine; Glycerone; CELB; L-Lactate; L-Threonine; Aminoethanol; Glucuronate; Hydroxylamine; Maltose; Oxalate; Adenosine; Thymidine; D-Arabinose; D-Glutamate; Methanamine; Protocatechuate; K+; Guanine; LACT; Nitrate; Taurine; Butyrate; L-Sorbose; GLCN; L-Arabinose; HYXN; L-Homoserine; Neu5Ac; Inosine; Quinate; Uridine; Mg; Spermidine; Carnitine; H2S2O3; Citrulline; GLUM; D-Galacturonate; GABA; Urate; Thiamin; Xylitol; Cytosine; Malonate; XAN; Guanosine; Histamine; D-Mannitol; D-Aspartate; L-Isoleucine; 5-Aminopentanoate; ACTN; Ribitol; Cytidine; Tyramine; Formamide; Itaconate; Melitose; D-Malate; Phycite; L-Cysteate; L-Rhamnose; L-Lyxitol; meso-Tartrate; Deoxyadenosine; 1,2-Propanediol; N-Acetyl-L-glutamate; 4-Hydroxyphenylacetate; N-Acetyl-D-mannosamine; N2; Hg2+; BET; D-Lysine; D-Serine; D-Proline; Sorbitol; D-Tagatose; Ethylamine.

Boundary reactions, extracellular space, both ways: SALC; Citramalate; D-Glucarate; D-Threonine; Cbl; D-Methionine; Tartrate; 4-Hydroxybutanoate; Gynesine; D-Fucose; L-Fucose; TRHL; (R)-3-Hydroxybutanoate; N-Acetyl-D-chondrosamine; trans-4-Hydroxy-L-proline; Homocitrate; Na+; Cd2+; Cys-Gly; Methane; Salicin; D-Allose; L-Lyxose; Allantoin; Decanoate; Hexanoate; Stachyose; Dulcose; Palatinose; Xanthosine; Thyminose; Mucic acid; Amylotriose; 5-Oxoproline; D-Lyxitol; D-Asparagine; Maltohexaose; 3-Oxalomalate; Citraconate; D-Chondrosamine; (S)-2-Aminobutanoate; Epsilcapramine; Isobutylamine; L-Methionine S-oxide; BDOH; D-Galactono-1,4-lactone; cis-4-Hydroxy-D-proline; Ciliatine; D-Mannosamine; Methyl beta-D-galactoside; Glucosaminate; Octopamine; Isethionate; Phenethylamine; Melibiose; Phenylpropanoate; 2-Hydroxybutyrate; Ursin; Ferrichrome; Fe(III)dicitrate; Ectoine; Acetamide; 2-Oxovalerate; D-Valine; D-Psicose; Biuret; Pb; Lactulose; Gentiobiose; Melezitose; sebacate; Amygdalin; Stachydrine; methanesulfonate; Lactitol dihydrate; Sulfoacetate; Fe2+; fe3; D-Carnitine; Molybdate; MOPS; L-methionine R-oxide; hexanesulfonate; ethanesulfonate; Gly-Gln; gly-asn-L; ala-L-Thr-L; Ala-Leu; Ala-His; L-alanylglycine; ala-L-glu-L; Ala-Gln; gly-pro-L; gly-asp-L; met-L-ala-L; Gly-Met; gly-glu-L; ala-L-asp-L; Dextrin; butanesulfonate; Pectin; Inulin; b-Methyl-D-Glucoside; H2; Mannan; Chondroitin 6-sulfate; Laminarin; Gelatin; Tween 20; Tween 80; 5-Hydroxyectoine; 4-Hydroxy-benzylalcohol; Gly-Cys; Gly-Leu; Gly-Phe; Gly-Tyr; methylglucoside; cpdFixed.